A KEGG organism pathway
Organism: Riemerella anatipestifer RA-CH-1 (Prokaryotes > Bacteria > Bacteroidota > Riemerella)
Derived from the reference map by orthology, which does not show that the pathway is active here.

## Reaction sequence 1
(1) Pyruvate + Thiamin diphosphate => 2-(alpha-Hydroxyethyl)thiamine diphosphate. Pyruvate + Thiamin diphosphate <=> 2-(alpha-Hydroxyethyl)thiamine diphosphate + CO2 (R00014, EC 1.2.4.1). Catalysed by pyruvate dehydrogenase E1 component subunit alpha: B739_0109; pyruvate dehydrogenase E1 component subunit beta: B739_1350.
(2) 2-(alpha-Hydroxyethyl)thiamine diphosphate + Enzyme N6-(lipoyl)lysine <=> [Dihydrolipoyllysine-residue acetyltransferase] S-acetyldihydrolipoyllysine + Thiamin diphosphate (R03270, EC 1.2.4.1). Catalysed by pyruvate dehydrogenase E1 component subunit alpha: B739_0109; pyruvate dehydrogenase E1 component subunit beta: B739_1350.
(3) [Dihydrolipoyllysine-residue acetyltransferase] S-acetyldihydrolipoyllysine => Acetyl-CoA + Enzyme N6-(dihydrolipoyl)lysine. Acetyl-CoA + Enzyme N6-(dihydrolipoyl)lysine <=> CoA + [Dihydrolipoyllysine-residue acetyltransferase] S-acetyldihydrolipoyllysine (R02569, EC 2.3.1.12). Catalysed by pyruvate dehydrogenase E2 component (dihydrolipoyllysine-residue acetyltransferase): B739_0110.
- Alternative to steps 1-3: Pyruvate => Acetyl-CoA. Pyruvate + CoA + NAD+ <=> Acetyl-CoA + CO2 + NADH + H+ (R00209, EC 1.2.1.104). Catalysed by pyruvate dehydrogenase E1 component subunit alpha: B739_0109; pyruvate dehydrogenase E1 component subunit beta: B739_1350; dihydrolipoyl dehydrogenase: B739_1540, B739_1214; pyruvate dehydrogenase E2 component (dihydrolipoyllysine-residue acetyltransferase): B739_0110.
(4) Enzyme N6-(dihydrolipoyl)lysine <=> Enzyme N6-(lipoyl)lysine. Enzyme N6-(dihydrolipoyl)lysine + NAD+ <=> Enzyme N6-(lipoyl)lysine + NADH + H+ (R07618, EC 1.8.1.4). Catalysed by dihydrolipoyl dehydrogenase: B739_1540, B739_1214.

## Reaction sequence 2
(1) Octanoyl-[acp] => [Lipoyl-carrier protein E2]-N6-octanoyl-L-lysine. Octanoyl-[acp] + Lipoyl-carrier protein E2 <=> [Lipoyl-carrier protein E2]-N6-octanoyl-L-lysine + Acyl-carrier protein (R12427, EC 2.3.1.181). Catalysed by lipoyl(octanoyl) transferase: B739_1789.
(2) [Lipoyl-carrier protein E2]-N6-octanoyl-L-lysine => Enzyme N6-(dihydrolipoyl)lysine. [Lipoyl-carrier protein E2]-N6-octanoyl-L-lysine + [Fe-S] cluster scaffold protein carrying a [4Fe-4S]2+ cluster + 2 S-Adenosyl-L-methionine + 2 Reduced [2Fe-2S] ferredoxin + 8 H+ <=> Enzyme N6-(dihydrolipoyl)lysine + [Fe-S] cluster scaffold protein + 2 Hydrogen sulfide + 4 Fe2+ + 2 L-Methionine + 2 5'-Deoxyadenosine + 2 Oxidized [2Fe-2S] ferredoxin (R12423, EC 2.8.1.8). Catalysed by lipoyl synthase: B739_1451.
(3) From the substrate of step 1: Octanoyl-[acp] => [Glycine cleavage system H]-N6-octanoyl-L-lysine. Octanoyl-[acp] + Glycine cleavage system H <=> [Glycine cleavage system H]-N6-octanoyl-L-lysine + Acyl-carrier protein (R12428, EC 2.3.1.181). Catalysed by lipoyl(octanoyl) transferase: B739_1789.
(4) [Glycine cleavage system H]-N6-octanoyl-L-lysine => Dihydrolipoylprotein. [Glycine cleavage system H]-N6-octanoyl-L-lysine + [Fe-S] cluster scaffold protein carrying a [4Fe-4S]2+ cluster + 2 S-Adenosyl-L-methionine + 2 Reduced [2Fe-2S] ferredoxin + 8 H+ <=> Dihydrolipoylprotein + [Fe-S] cluster scaffold protein + 2 Hydrogen sulfide + 4 Fe2+ + 2 L-Methionine + 2 5'-Deoxyadenosine + 2 Oxidized [2Fe-2S] ferredoxin (R12424, EC 2.8.1.8). Catalysed by lipoyl synthase: B739_1451.

## Reaction sequence 3
(1) Glycine + Lipoylprotein <=> [Protein]-S8-aminomethyldihydrolipoyllysine + CO2 (R03425, EC 1.4.4.2). Catalysed by glycine cleavage system P protein (glycine dehydrogenase): B739_1169.
(2) [Protein]-S8-aminomethyldihydrolipoyllysine + Tetrahydrofolate <=> Dihydrolipoylprotein + 5,10-Methylenetetrahydrofolate + Ammonia (R04125, EC 2.1.2.10). Catalysed by glycine cleavage system T protein (aminomethyltransferase): B739_1911.
(3) Dihydrolipoylprotein <=> Lipoylprotein. Dihydrolipoylprotein + NAD+ <=> Lipoylprotein + NADH + H+ (R03815, EC 1.8.1.4). Catalysed by dihydrolipoyl dehydrogenase: B739_1540, B739_1214.
(4) From the substrate of step 2: Glycine + Tetrahydrofolate => Ammonia + 5,10-Methylenetetrahydrofolate. Glycine + Tetrahydrofolate + NAD+ <=> 5,10-Methylenetetrahydrofolate + Ammonia + CO2 + NADH + H+ (R01221, EC 1.4.1.27). Catalysed by glycine cleavage system P protein (glycine dehydrogenase): B739_1169; dihydrolipoyl dehydrogenase: B739_1540, B739_1214; glycine cleavage system T protein (aminomethyltransferase): B739_1911; glycine cleavage system H protein: B739_0340.

## Further reactions
- 2-Oxoglutarate + Thiamin diphosphate => 3-Carboxy-1-hydroxypropyl-ThPP. 2-Oxoglutarate + Thiamin diphosphate <=> 3-Carboxy-1-hydroxypropyl-ThPP + CO2 (R00621, EC 1.2.4.2). Catalysed by 2-oxoglutarate dehydrogenase E1 component: B739_1611.
- 3-Carboxy-1-hydroxypropyl-ThPP + Enzyme N6-(lipoyl)lysine <=> [Dihydrolipoyllysine-residue succinyltransferase] S-succinyldihydrolipoyllysine + Thiamin diphosphate (R03316, EC 1.2.4.2). Catalysed by 2-oxoglutarate dehydrogenase E1 component: B739_1611.
- Links Thiamin diphosphate + 3-Methyl-2-oxobutanoic acid and 2-Methyl-1-hydroxypropyl-ThPP. 3-Methyl-2-oxobutanoic acid + Thiamin diphosphate <=> 2-Methyl-1-hydroxypropyl-ThPP + CO2 (R07599, EC 1.2.4.4). Catalysed by 2-oxoisovalerate dehydrogenase E1 component: B739_1688.
- Links 2-Methyl-1-hydroxypropyl-ThPP + Enzyme N6-(lipoyl)lysine and Thiamin diphosphate + [Dihydrolipoyllysine-residue (2-methylpropanoyl)transferase] S-(2-methylpropanoyl)dihydrolipoyllysine. 2-Methyl-1-hydroxypropyl-ThPP + Enzyme N6-(lipoyl)lysine <=> [Dihydrolipoyllysine-residue (2-methylpropanoyl)transferase] S-(2-methylpropanoyl)dihydrolipoyllysine + Thiamin diphosphate (R07600, EC 1.2.4.4). Catalysed by 2-oxoisovalerate dehydrogenase E1 component: B739_1688.
- Links Thiamin diphosphate + 4-Methyl-2-oxopentanoate and 3-Methyl-1-hydroxybutyl-ThPP. 4-Methyl-2-oxopentanoate + Thiamin diphosphate <=> 3-Methyl-1-hydroxybutyl-ThPP + CO2 (R07601, EC 1.2.4.4). Catalysed by 2-oxoisovalerate dehydrogenase E1 component: B739_1688.
- Links 3-Methyl-1-hydroxybutyl-ThPP + Enzyme N6-(lipoyl)lysine and Thiamin diphosphate + [Dihydrolipoyllysine-residue (2-methylpropanoyl)transferase] S-(3-methylbutanoyl)dihydrolipoyllysine. 3-Methyl-1-hydroxybutyl-ThPP + Enzyme N6-(lipoyl)lysine <=> [Dihydrolipoyllysine-residue (2-methylpropanoyl)transferase] S-(3-methylbutanoyl)dihydrolipoyllysine + Thiamin diphosphate (R07602, EC 1.2.4.4). Catalysed by 2-oxoisovalerate dehydrogenase E1 component: B739_1688.
- Links Thiamin diphosphate + (S)-3-Methyl-2-oxopentanoic acid and 2-Methyl-1-hydroxybutyl-ThPP. (S)-3-Methyl-2-oxopentanoic acid + Thiamin diphosphate <=> 2-Methyl-1-hydroxybutyl-ThPP + CO2 (R07603, EC 1.2.4.4). Catalysed by 2-oxoisovalerate dehydrogenase E1 component: B739_1688.
- Links 2-Methyl-1-hydroxybutyl-ThPP + Enzyme N6-(lipoyl)lysine and Thiamin diphosphate + [Dihydrolipoyllysine-residue (2-methylpropanoyl)transferase] S-(2-methylbutanoyl)dihydrolipoyllysine. 2-Methyl-1-hydroxybutyl-ThPP + Enzyme N6-(lipoyl)lysine <=> [Dihydrolipoyllysine-residue (2-methylpropanoyl)transferase] S-(2-methylbutanoyl)dihydrolipoyllysine + Thiamin diphosphate (R07604, EC 1.2.4.4). Catalysed by 2-oxoisovalerate dehydrogenase E1 component: B739_1688.
- [Dihydrolipoyllysine-residue succinyltransferase] S-glutaryldihydrolipoyllysine => Enzyme N6-(dihydrolipoyl)lysine + Glutaryl-CoA. Glutaryl-CoA + Enzyme N6-(dihydrolipoyl)lysine <=> CoA + [Dihydrolipoyllysine-residue succinyltransferase] S-glutaryldihydrolipoyllysine (R02571, EC 2.3.1.61). Catalysed by 2-oxoglutarate dehydrogenase E2 component (dihydrolipoamide succinyltransferase): B739_1612, B739_1747.
- [Dihydrolipoyllysine-residue succinyltransferase] S-succinyldihydrolipoyllysine => Succinyl-CoA + Enzyme N6-(dihydrolipoyl)lysine. Succinyl-CoA + Enzyme N6-(dihydrolipoyl)lysine <=> CoA + [Dihydrolipoyllysine-residue succinyltransferase] S-succinyldihydrolipoyllysine (R02570, EC 2.3.1.61). Catalysed by 2-oxoglutarate dehydrogenase E2 component (dihydrolipoamide succinyltransferase): B739_1612, B739_1747.

The pathway described above: Lipoic acid metabolism - Riemerella anatipestifer RA-CH-1
KEGG pathway rag00785
Class: Metabolism > Metabolism of cofactors and vitamins

## Modules complete in this genome
- Glycine cleavage system (M00621)
- Pyruvate oxidation, pyruvate => acetyl-CoA (M00307)
- Lipoic acid biosynthesis, plants and bacteria, octanoyl-ACP => dihydrolipoyl-E2/H (M00881)
